# Carbon fixation pathways in prokaryotes - Burkholderia thailandensis H0587
KEGG pathway btz00720
Organism: Burkholderia thailandensis H0587 (Prokaryotes > Bacteria > Betaproteobacteria > Burkholderia)
Projected from a reference pathway through KEGG orthologs, so not all of it need apply to this organism.
Class: Metabolism > Energy metabolism

Phosphate acetyltransferase-acetate kinase pathway, acetyl-CoA => acetate (module M00579, complete in this genome)
1) Acetyl-CoA <=> Acetyl phosphate. Acetyl-CoA + Orthophosphate <=> CoA + Acetyl phosphate (R00230, EC 2.3.1.8). Catalysed by phosphate acetyltransferase: BTL_5530.
2) Acetyl phosphate <=> Acetate. ATP + Acetate <=> ADP + Acetyl phosphate (R00315, EC 2.7.2.1). Catalysed by acetate kinase: ackA (BTL_5529).

Reductive citrate cycle (Arnon-Buchanan cycle) (module M00173, partly present)
1) Acetyl-CoA => Pyruvate. Reaction R01196 or R10866. No gene is listed for this step.
2) Pyruvate => Phosphoenolpyruvate. ATP + Pyruvate + H2O <=> AMP + Phosphoenolpyruvate + Orthophosphate (R00199, EC 2.7.9.2). Catalysed by pyruvate, water dikinase: ppsA (BTL_1731).
3) Phosphoenolpyruvate => Oxaloacetate. Orthophosphate + Oxaloacetate <=> H2O + Phosphoenolpyruvate + CO2 (R00345, EC 4.1.1.31). Catalysed by phosphoenolpyruvate carboxylase: BTL_2822.
4) Oxaloacetate => (S)-Malate. (S)-Malate + NAD+ <=> Oxaloacetate + NADH + H+ (R00342, EC 1.1.1.37). Catalysed by malate dehydrogenase: mdh (BTL_3450), mdh (BTL_4377).
5) (S)-Malate <=> Fumarate. (S)-Malate <=> Fumarate + H2O (R01082, EC 4.2.1.2). Catalysed by fumarate hydratase, class I: BTL_4769; fumarate hydratase, class II: fumC (BTL_1378).
6) Fumarate <=> Succinate. Quinone + Succinate <=> Hydroquinone + Fumarate (R02164, EC 1.3.5.1). Catalysed by succinate dehydrogenase flavoprotein subunit: sdhA (BTL_3454); succinate dehydrogenase iron-sulfur subunit: BTL_3455, BTL_5477; succinate dehydrogenase cytochrome b subunit: sdhC (BTL_3452); succinate dehydrogenase membrane anchor subunit: sdhD (BTL_3453).
7) Succinate => Succinyl-CoA. ATP + Succinate + CoA <=> ADP + Orthophosphate + Succinyl-CoA (R00405, EC 6.2.1.5). Catalysed by succinyl-CoA synthetase alpha subunit: sucD (BTL_3057); succinyl-CoA synthetase beta subunit: sucC (BTL_3058).
8) Succinyl-CoA => 2-Oxoglutarate. Reaction R01197. No gene is listed for this step.
9) 2-Oxoglutarate => Isocitrate. Isocitrate + NADP+ <=> 2-Oxoglutarate + CO2 + NADPH + H+ (R00267, EC 1.1.1.42). Catalysed by isocitrate dehydrogenase: icd (BTL_2942).
10) Isocitrate => cis-Aconitate. Isocitrate <=> cis-Aconitate + H2O (R01900, EC 4.2.1.3). Catalysed by aconitate hydratase A / 2-methylisocitrate dehydratase: acnA (BTL_3446).
11) cis-Aconitate => Citrate. Citrate <=> cis-Aconitate + H2O (R01325, EC 4.2.1.3). Catalysed by aconitate hydratase A / 2-methylisocitrate dehydratase: acnA.
12) Citrate => (3S)-Citryl-CoA. Reaction R01322. No gene is listed for this step.
13) (3S)-Citryl-CoA => Oxaloacetate + Acetyl-CoA. Reaction R00354. No gene is listed for this step.

Further reactions
Acetyl-CoA => Malonyl-CoA. ATP + Acetyl-CoA + HCO3- <=> ADP + Orthophosphate + Malonyl-CoA (R00742, EC 6.4.1.2). Catalysed by acetyl-CoA carboxylase, biotin carboxylase subunit: accC (BTL_859); acetyl-CoA carboxylase carboxyl transferase subunit alpha: accA (BTL_1628), accA (BTL_4441); acetyl-CoA carboxylase carboxyl transferase subunit beta: accD (BTL_3474); acetyl-CoA carboxylase biotin carboxyl carrier protein: accB (BTL_860).
Acetoacetyl-CoA => Acetyl-CoA. 2 Acetyl-CoA <=> CoA + Acetoacetyl-CoA (R00238, EC 2.3.1.9). Catalysed by acetyl-CoA C-acetyltransferase: BTL_14, BTL_1931, BTL_1936, BTL_307.
10-Formyltetrahydrofolate => 5,10-Methenyltetrahydrofolate. 5,10-Methenyltetrahydrofolate + H2O <=> 10-Formyltetrahydrofolate + H+ (R01655, EC 3.5.4.9). Catalysed by methylenetetrahydrofolate dehydrogenase (NADP+) / methenyltetrahydrofolate cyclohydrolase: BTL_1566.
5,10-Methenyltetrahydrofolate => 5,10-Methylenetetrahydrofolate. 5,10-Methylenetetrahydrofolate + NADP+ <=> 5,10-Methenyltetrahydrofolate + NADPH (R01220, EC 1.5.1.5). Catalysed by methylenetetrahydrofolate dehydrogenase (NADP+) / methenyltetrahydrofolate cyclohydrolase: BTL_1566.
5,10-Methylenetetrahydrofolate => 5-Methyltetrahydrofolate. 5-Methyltetrahydrofolate + NAD+ <=> 5,10-Methylenetetrahydrofolate + NADH + H+ (R07168, EC 1.5.1.54). Catalysed by methylenetetrahydrofolate reductase (NADH): metF (BTL_503).
Acetate => Acetyl-CoA. ATP + Acetate + CoA <=> AMP + Diphosphate + Acetyl-CoA (R00235, EC 6.2.1.1). Catalysed by acetyl-CoA synthetase: BTL_2402, BTL_3714, BTL_4568, acs (BTL_4766).

Modules complete in this genome
Phosphate acetyltransferase-acetate kinase pathway, acetyl-CoA => acetate (M00579)
